One subsystem of SRR9220773.asm1 (Gibbons-Lab/2021_microbiome_course_data), a genome-scale metabolic model of an organism or community that the file does not name: 5 reactions and 3 genes.
The model file names no subsystems; reactions are grouped by the subsystem or pathway that their identifiers have in BiGG, VMH, KEGG or MetaCyc, so a group may be only a fragment of its pathway.

- Folate + H+ + NADH → 7,8-Dihydrofolate + NAD+ in the cytosol. Dihydrofolate:NAD+ oxidoreductase (EC 1.5.1.3), encoded by k141_20_681.
- Dihydroneopterin → 2 Amino 4 hydroxy 6 hydroxymethyl 7 8 dihydropteridine + Glycolaldehyde in the cytosol. Dihydroneopterin aldolase, encoded by k141_20_656.
- 2 Amino 4 hydroxy 6 hydroxymethyl 7 8 dihydropteridine + 4-Aminobenzoate → Dihydropteroate + H2O in the cytosol. Dihydropteroate synthase, encoded by k141_20_657.
- Folate + 2 H+ + 2 NADH → 2 NAD+ + 5,6,7,8-Tetrahydrofolate in the cytosol. 5,6,7,8-Tetrahydrofolate:NAD+ oxidoreductase (EC 1.5.1.3), encoded by k141_20_681.
- Folate + 2 H+ + 2 NADPH → 2 NADP+ + 5,6,7,8-Tetrahydrofolate in the cytosol. 5,6,7,8-Tetrahydrofolate:NADP+ oxidoreductase (EC 1.5.1.3), encoded by k141_20_681.

Subsystem: Folate biosynthesis